Amino sugar and nucleotide sugar metabolism in Sphingomonas taxi
Subsystem of 1549858.0 (lanl/friendlyNets), a genome-scale metabolic model of Sphingomonas taxi. It holds 12 reactions and 10 genes.
The model file names no subsystems; reactions are grouped by the subsystem or pathway that their identifiers have in BiGG, VMH, KEGG or MetaCyc, so a group may be only a fragment of its pathway.

1. N-Acetyl-D-glucosamine-6-phosphate amidohydrolase (rxn01484_c0), EC 3.5.1.25
   N-Acetyl-D-glucosamine 6-phosphate + H2O <-> Acetate + D-Glucosamine phosphate  (cytosol)
   Genes: AIT06039.1

2. D-glucosamine-6-phosphate aminohydrolase (ketol isomerizing) (rxn00552_c0), EC 3.5.99.6
   H2O + D-Glucosamine phosphate -> NH3 + D-fructose-6-phosphate  (cytosol)
   Genes: AIT08036.1

3. D-Glucosamine 1-phosphate 1,6-phosphomutase (rxn01485_c0), EC 5.4.2.10
   D-Glucosamine1-phosphate <-> D-Glucosamine phosphate  (cytosol)
   Genes: AIT07158.1

4. UDP-N-acetylmuramate:NADP+ oxidoreductase (rxn02285_c0), EC 1.1.1.158, 1.3.1.98
   NADP + UDP-MurNAc <-> UDP-N-acetylglucosamine enolpyruvate + NADPH + H+  (cytosol)
   Genes: AIT08132.1

5. chitobiose N-acetylglucosaminohydrolase (rxn00016_c0), EC 3.2.1.52
   Chitobiose + H2O -> 2 N-Acetyl-D-glucosamine  (cytosol)
   Genes: AIT06509.1

6. Acetyl-CoA:D-glucosamine-1-phosphate N-acetyltransferase (rxn03638_c0), EC 2.3.1.157
   D-Glucosamine1-phosphate + Acetyl-CoA -> N-Acetyl-D-glucosamine1-phosphate + CoA + H+  (cytosol)
   Genes: AIT06975.1 and AIT06975.1

7. UTP:N-acetyl-alpha-D-glucosamine-1-phosphate uridylyltransferase (rxn00293_c0), EC 2.7.7.23
   UTP + N-Acetyl-D-glucosamine1-phosphate -> PPi + UDP-N-acetylglucosamine  (cytosol)
   Genes: AIT06975.1 and AIT06975.1

8. UDP-N-acetyl-D-glucosamine 2-epimerase (rxn00292_c0), EC 3.2.1.183, 5.1.3.14
   H2O + UDP-N-acetylglucosamine -> N-Acetyl-D-mannosamine + UDP  (cytosol)
   Genes: AIT05340.1

9. UDP-N-acetyl-D-glucosamine 2-epimerase (rxn00297_c0), EC 5.1.3.14
   UDP-N-acetylglucosamine <-> UDP-N-acetyl-D-mannosamine  (cytosol)
   Genes: AIT05340.1

10. UDP-N-acetyl-D-mannosamine:NAD+ 1-oxidoreductase (rxn02377_c0), EC 1.1.1.-, 1.1.1.336
   UDP-N-acetyl-D-mannosamine + H2O + 2 NAD <-> UDP-N-acetyl-D-mannosaminouronate + 2 NADH + 3 H+  (cytosol)
   Genes: AIT05339.1

11. Phosphoenolpyruvate:UDP-N-acetyl-D-glucosamine 1-carboxyvinyl-transferase (rxn00461_c0), EC 2.5.1.7
   UDP-N-acetylglucosamine + Phosphoenolpyruvate -> Phosphate + UDP-N-acetylglucosamine enolpyruvate  (cytosol)
   Genes: AIT07275.1

12. UDP-N-acetyl-D-glucosamine:NAD+ 6-oxidoreductase (rxn00298_c0), EC 1.1.1.136
   H2O + 2 NAD + UDP-N-acetylglucosamine <-> UDP-N-acetyl-D-glucosaminouronate + 2 NADH + 3 H+  (cytosol)
   Genes: AIT08457.1

Genes: AIT05340.1, AIT06039.1, AIT05339.1, AIT08036.1, AIT08132.1, AIT07275.1, AIT06509.1, AIT08457.1, AIT06975.1, AIT07158.1